Pathway: Biosynthesis of amino acids - Priestia aryabhattai
KEGG pathway parh01230
Organism: Priestia aryabhattai (Prokaryotes > Bacteria > Bacilli > Priestia)
The steps and any description are KEGG's general ones. This genome's genes are matched to them by orthology.
Only part of this genome's gene assignments is listed here.
Class: Pathway map

This map presents a modular architecture of the biosynthesis pathways of twenty amino acids, which may be viewed as consisting of the core part and its extensions. The core part is the KEGG module for conversion of three-carbon compounds from glyceraldehyde-3P to pyruvate, together with the pathways around serine and glycine. This KEGG module is the most conserved one in the KEGG MODULE database and is found in almost all the completely sequenced genomes. The extensions are the pathways containing the reaction modules RM001, RM033, RM032, and RM002 for biosynthesis of branched-chain amino acids (left) and basic amino acids (bottom), and the pathways for biosynthesis of histidine and aromatic amino acids (top right). It is interesting to note that the so-called essential amino acids that cannot be synthesized in human and other organisms generally appear in these extensions. Furthermore, the bottom extension of basic amino acids appears to be most divergent containing multiple pathways for lysine biosynthesis and multiple gene sets for arginine biosynthesis.

Valine/isoleucine biosynthesis, pyruvate => valine / 2-oxobutanoate => isoleucine (module M00019, complete in this genome)
Step 1: Pyruvate => (S)-2-Acetolactate. (S)-2-Acetolactate + CO2 <=> 2 Pyruvate (R00226, EC 2.2.1.6). Catalysed by acetolactate synthase I/II/III large subunit: I5S86_04700, I5S86_06215, I5S86_06925, I5S86_11335; acetolactate synthase I/III small subunit: ilvN (I5S86_04705).
Step 2: (S)-2-Acetolactate <=> 3-Hydroxy-3-methyl-2-oxobutanoic acid (R05071, EC 1.1.1.86). Catalysed by ketol-acid reductoisomerase: ilvC (I5S86_04710).
Step 3: 3-Hydroxy-3-methyl-2-oxobutanoic acid => (R)-2,3-Dihydroxy-3-methylbutanoate. (R)-2,3-Dihydroxy-3-methylbutanoate + NADP+ <=> 3-Hydroxy-3-methyl-2-oxobutanoic acid + NADPH + H+ (R04440, EC 1.1.1.86). Catalysed by ketol-acid reductoisomerase: ilvC.
- Alternative to steps 2-3: (S)-2-Acetolactate => (R)-2,3-Dihydroxy-3-methylbutanoate. (R)-2,3-Dihydroxy-3-methylbutanoate + NADP+ <=> (S)-2-Acetolactate + NADPH + H+ (R04439, EC 1.1.1.86). Catalysed by ketol-acid reductoisomerase: ilvC.
Step 4: (R)-2,3-Dihydroxy-3-methylbutanoate => 3-Methyl-2-oxobutanoic acid. (R)-2,3-Dihydroxy-3-methylbutanoate <=> 3-Methyl-2-oxobutanoic acid + H2O (R04441, EC 4.2.1.9). Catalysed by dihydroxy-acid dehydratase: ilvD (I5S86_02570).
Step 5: 3-Methyl-2-oxobutanoic acid <=> L-Valine. Reaction R01214.
Step 6: New starting compound: 2-Oxobutanoate => (S)-2-Aceto-2-hydroxybutanoate. Pyruvate + 2-Oxobutanoate <=> (S)-2-Aceto-2-hydroxybutanoate + CO2 (R08648, EC 2.2.1.6). Catalysed by acetolactate synthase I/II/III large subunit: I5S86_04700, I5S86_06215, I5S86_06925, I5S86_11335; acetolactate synthase I/III small subunit: ilvN.
Step 7: (S)-2-Aceto-2-hydroxybutanoate <=> (R)-3-Hydroxy-3-methyl-2-oxopentanoate (R05069, EC 1.1.1.86). Catalysed by ketol-acid reductoisomerase: ilvC.
Step 8: (R)-3-Hydroxy-3-methyl-2-oxopentanoate => (R)-2,3-Dihydroxy-3-methylpentanoate. (R)-2,3-Dihydroxy-3-methylpentanoate + NADP+ <=> (R)-3-Hydroxy-3-methyl-2-oxopentanoate + NADPH + H+ (R05068, EC 1.1.1.86). Catalysed by ketol-acid reductoisomerase: ilvC.
Step 9: (R)-2,3-Dihydroxy-3-methylpentanoate => (S)-3-Methyl-2-oxopentanoic acid. (R)-2,3-Dihydroxy-3-methylpentanoate <=> (S)-3-Methyl-2-oxopentanoic acid + H2O (R05070, EC 4.2.1.9). Catalysed by dihydroxy-acid dehydratase: ilvD.
Step 10: (S)-3-Methyl-2-oxopentanoic acid <=> L-Isoleucine. Reaction R02199.

Lysine biosynthesis, succinyl-DAP pathway, aspartate => lysine (module M00016, complete in this genome)
Step 1: L-Aspartate => 4-Phospho-L-aspartate. Reaction R00480.
Step 2: 4-Phospho-L-aspartate => L-Aspartate 4-semialdehyde. L-Aspartate 4-semialdehyde + Orthophosphate + NADP+ <=> 4-Phospho-L-aspartate + NADPH + H+ (R02291, EC 1.2.1.11). Catalysed by aspartate-semialdehyde dehydrogenase: asd (I5S86_08645).
Step 3: L-Aspartate 4-semialdehyde => (2S,4S)-4-Hydroxy-2,3,4,5-tetrahydrodipicolinate. Reaction R10147.
Step 4: (2S,4S)-4-Hydroxy-2,3,4,5-tetrahydrodipicolinate => 2,3,4,5-Tetrahydrodipicolinate. 2,3,4,5-Tetrahydrodipicolinate + NAD+ + H2O <=> (2S,4S)-4-Hydroxy-2,3,4,5-tetrahydrodipicolinate + NADH + H+ (R04198, EC 1.17.1.8). Catalysed by 4-hydroxy-tetrahydrodipicolinate reductase: dapB (I5S86_04455). Alternatively: 2,3,4,5-Tetrahydrodipicolinate + NADP+ + H2O <=> (2S,4S)-4-Hydroxy-2,3,4,5-tetrahydrodipicolinate + NADPH + H+ (R04199, EC 1.17.1.8). Catalysed by 4-hydroxy-tetrahydrodipicolinate reductase: dapB.
Step 5: 2,3,4,5-Tetrahydrodipicolinate => N-Succinyl-2-L-amino-6-oxoheptanedioate. Succinyl-CoA + 2,3,4,5-Tetrahydrodipicolinate + H2O <=> CoA + N-Succinyl-2-L-amino-6-oxoheptanedioate (R04365, EC 2.3.1.117). Catalysed by 2,3,4,5-tetrahydropyridine-2,6-dicarboxylate N-succinyltransferase: dapD (I5S86_23130).
Step 6: N-Succinyl-2-L-amino-6-oxoheptanedioate => N-Succinyl-LL-2,6-diaminoheptanedioate. N-Succinyl-LL-2,6-diaminoheptanedioate + 2-Oxoglutarate <=> N-Succinyl-2-L-amino-6-oxoheptanedioate + L-Glutamate (R04475, EC 2.6.1.17). Catalysed by acetylornithine/N-succinyldiaminopimelate aminotransferase: I5S86_26975.
Step 7: N-Succinyl-LL-2,6-diaminoheptanedioate => LL-2,6-Diaminoheptanedioate. N-Succinyl-LL-2,6-diaminoheptanedioate + H2O <=> Succinate + LL-2,6-Diaminoheptanedioate (R02734, EC 3.5.1.18). Catalysed by succinyl-diaminopimelate desuccinylase: dapE (I5S86_23155).
Step 8: LL-2,6-Diaminoheptanedioate <=> meso-2,6-Diaminoheptanedioate (R02735, EC 5.1.1.7). Catalysed by diaminopimelate epimerase: dapF (I5S86_02110).
Step 9: meso-2,6-Diaminoheptanedioate => L-Lysine. meso-2,6-Diaminoheptanedioate <=> L-Lysine + CO2 (R00451, EC 4.1.1.20). Catalysed by diaminopimelate decarboxylase: lysA (I5S86_02115), lysA (I5S86_11260).

Histidine biosynthesis, PRPP => histidine (module M00026, complete in this genome)
Step 1: 5-Phospho-alpha-D-ribose 1-diphosphate => 1-(5-Phospho-D-ribosyl)-ATP. 1-(5-Phospho-D-ribosyl)-ATP + Diphosphate <=> ATP + 5-Phospho-alpha-D-ribose 1-diphosphate (R01071, EC 2.4.2.17). Catalysed by ATP phosphoribosyltransferase: I5S86_23950; ATP phosphoribosyltransferase regulatory subunit: I5S86_26110.
Step 2: 1-(5-Phospho-D-ribosyl)-ATP => Phosphoribosyl-AMP. Reaction R04035.
Step 3: Phosphoribosyl-AMP => 5-(5-Phospho-D-ribosylaminoformimino)-1-(5-phosphoribosyl)-imidazole-4-carboxamide. Phosphoribosyl-AMP + H2O <=> 5-(5-Phospho-D-ribosylaminoformimino)-1-(5-phosphoribosyl)-imidazole-4-carboxamide (R04037, EC 3.5.4.19). Catalysed by phosphoribosyl-AMP cyclohydrolase: hisI (I5S86_03145).
Step 4: 5-(5-Phospho-D-ribosylaminoformimino)-1-(5-phosphoribosyl)-imidazole-4-carboxamide <=> N-(5'-Phospho-D-1'-ribulosylformimino)-5-amino-1-(5''-phospho-D-ribosyl)-4-imidazolecarboxamide (R04640, EC 5.3.1.16). Catalysed by phosphoribosylformimino-5-aminoimidazole carboxamide ribotide isomerase: hisA (I5S86_27410).
Step 5: N-(5'-Phospho-D-1'-ribulosylformimino)-5-amino-1-(5''-phospho-D-ribosyl)-4-imidazolecarboxamide => D-erythro-1-(Imidazol-4-yl)glycerol 3-phosphate. N-(5'-Phospho-D-1'-ribulosylformimino)-5-amino-1-(5''-phospho-D-ribosyl)-4-imidazolecarboxamide + L-Glutamine <=> D-erythro-1-(Imidazol-4-yl)glycerol 3-phosphate + 1-(5'-Phosphoribosyl)-5-amino-4-imidazolecarboxamide + L-Glutamate (R04558, EC 4.3.2.10). Catalysed by imidazole glycerol-phosphate synthase subunit HisF: hisF (I5S86_27405); imidazole glycerol-phosphate synthase subunit HisH: hisH (I5S86_27420).
Step 6: D-erythro-1-(Imidazol-4-yl)glycerol 3-phosphate => 3-(Imidazol-4-yl)-2-oxopropyl phosphate. D-erythro-1-(Imidazol-4-yl)glycerol 3-phosphate <=> 3-(Imidazol-4-yl)-2-oxopropyl phosphate + H2O (R03457, EC 4.2.1.19). Catalysed by imidazoleglycerol-phosphate dehydratase: hisB (I5S86_27425).
Step 7: 3-(Imidazol-4-yl)-2-oxopropyl phosphate => L-Histidinol phosphate. Reaction R03243.
Step 8: L-Histidinol phosphate => L-Histidinol. L-Histidinol phosphate + H2O <=> L-Histidinol + Orthophosphate (R03013, EC 3.1.3.15). Catalysed by histidinol-phosphatase: hisN (I5S86_15985).
Step 9: L-Histidinol => L-Histidinal. L-Histidinol + NAD+ <=> L-Histidinal + NADH + H+ (R03012, EC 1.1.1.23). Catalysed by histidinol dehydrogenase: hisD (I5S86_23945).
Step 10: L-Histidinal => L-Histidine. L-Histidinal + H2O + NAD+ <=> L-Histidine + NADH + H+ (R01163, EC 1.1.1.23). Catalysed by histidinol dehydrogenase: hisD.

Tryptophan biosynthesis, chorismate => tryptophan (module M00023, complete in this genome)
Step 1: Chorismate => Anthranilate. Chorismate + Ammonia <=> Anthranilate + Pyruvate + H2O (R00985, EC 4.1.3.27). Catalysed by anthranilate synthase component II: I5S86_26700. Alternatively: Chorismate + L-Glutamine <=> Anthranilate + Pyruvate + L-Glutamate (R00986, EC 4.1.3.27). Catalysed by anthranilate synthase component II: I5S86_26700.
Step 2: Anthranilate => N-(5-Phospho-D-ribosyl)anthranilate. N-(5-Phospho-D-ribosyl)anthranilate + Diphosphate <=> Anthranilate + 5-Phospho-alpha-D-ribose 1-diphosphate (R01073, EC 2.4.2.18). Catalysed by anthranilate phosphoribosyltransferase: trpD (I5S86_26695).
Step 3: N-(5-Phospho-D-ribosyl)anthranilate => 1-(2-Carboxyphenylamino)-1-deoxy-D-ribulose 5-phosphate. Reaction R03509.
Step 4: 1-(2-Carboxyphenylamino)-1-deoxy-D-ribulose 5-phosphate => Indoleglycerol phosphate. 1-(2-Carboxyphenylamino)-1-deoxy-D-ribulose 5-phosphate <=> Indoleglycerol phosphate + CO2 + H2O (R03508, EC 4.1.1.48). Catalysed by indole-3-glycerol phosphate synthase: trpC (I5S86_26690).
Step 5: Indoleglycerol phosphate => L-Tryptophan. L-Serine + Indoleglycerol phosphate <=> L-Tryptophan + D-Glyceraldehyde 3-phosphate + H2O (R02722, EC 4.2.1.20). Catalysed by tryptophan synthase beta chain: trpB (I5S86_01205).

Ornithine biosynthesis, glutamate => ornithine (module M00028, complete in this genome)
Step 1: L-Glutamate => N-Acetyl-L-glutamate. Acetyl-CoA + L-Glutamate <=> CoA + N-Acetyl-L-glutamate (R00259, EC 2.3.1.1). Catalysed by glutamate N-acetyltransferase / amino-acid N-acetyltransferase: argJ (I5S86_05815); amino-acid N-acetyltransferase: argA (I5S86_02295).
Step 2: N-Acetyl-L-glutamate => N-Acetyl-L-glutamate 5-phosphate. ATP + N-Acetyl-L-glutamate <=> ADP + N-Acetyl-L-glutamate 5-phosphate (R02649, EC 2.7.2.8). Catalysed by acetylglutamate kinase: argB (I5S86_01625).
Step 3: N-Acetyl-L-glutamate 5-phosphate => N-Acetyl-L-glutamate 5-semialdehyde. Reaction R03443.
Step 4: N-Acetyl-L-glutamate 5-semialdehyde => N-Acetylornithine. N-Acetylornithine + 2-Oxoglutarate <=> N-Acetyl-L-glutamate 5-semialdehyde + L-Glutamate (R02283, EC 2.6.1.11). Catalysed by acetylornithine/N-succinyldiaminopimelate aminotransferase: I5S86_26975.
Step 5: N-Acetylornithine => L-Ornithine. N-Acetylornithine + H2O <=> Acetate + L-Ornithine (R00669, EC 3.5.1.16). Catalysed by acetylornithine deacetylase: argE (I5S86_02290), argE (I5S86_16285). Alternatively: N-Acetylornithine + L-Glutamate <=> L-Ornithine + N-Acetyl-L-glutamate (R02282, EC 2.3.1.35). Catalysed by glutamate N-acetyltransferase / amino-acid N-acetyltransferase: argJ.

Glycolysis, core module involving three-carbon compounds (module M00002, complete in this genome)
Step 1: Glycerone phosphate <=> D-Glyceraldehyde 3-phosphate. D-Glyceraldehyde 3-phosphate <=> Glycerone phosphate (R01015, EC 5.3.1.1). Catalysed by triosephosphate isomerase (TIM): I5S86_04505.
Step 2: D-Glyceraldehyde 3-phosphate <=> 3-Phospho-D-glyceroyl phosphate. D-Glyceraldehyde 3-phosphate + Orthophosphate + NAD+ <=> 3-Phospho-D-glyceroyl phosphate + NADH + H+ (R01061, EC 1.2.1.12). Catalysed by glyceraldehyde 3-phosphate dehydrogenase (phosphorylating): I5S86_09245, gap (I5S86_23780).
Step 3: 3-Phospho-D-glyceroyl phosphate <=> 3-Phospho-D-glycerate. ATP + 3-Phospho-D-glycerate <=> ADP + 3-Phospho-D-glyceroyl phosphate (R01512, EC 2.7.2.3). Catalysed by phosphoglycerate kinase: I5S86_03405.
Step 4: 3-Phospho-D-glycerate <=> 2-Phospho-D-glycerate. Reaction R01518.
Step 5: 2-Phospho-D-glycerate <=> Phosphoenolpyruvate. 2-Phospho-D-glycerate <=> Phosphoenolpyruvate + H2O (R00658, EC 4.2.1.11). Catalysed by enolase 1/2/3: eno (I5S86_23005).
Step 6: Phosphoenolpyruvate => Pyruvate. ATP + Pyruvate <=> ADP + Phosphoenolpyruvate (R00200, EC 2.7.1.40). Catalysed by pyruvate kinase: pyk (I5S86_06050), pyk (I5S86_20905).

Pentose phosphate pathway, non-oxidative phase, fructose-6P => ribose-5P (module M00007, complete in this genome)
Step 1: D-Fructose 6-phosphate + D-Glyceraldehyde 3-phosphate <=> D-Erythrose 4-phosphate + D-Xylulose 5-phosphate (R01067, EC 2.2.1.1). Catalysed by transketolase: tkt (I5S86_03395).
Step 2: D-Erythrose 4-phosphate + D-Fructose 6-phosphate <=> Sedoheptulose 7-phosphate + D-Glyceraldehyde 3-phosphate. Sedoheptulose 7-phosphate + D-Glyceraldehyde 3-phosphate <=> D-Erythrose 4-phosphate + D-Fructose 6-phosphate (R08575, EC 2.2.1.2). Catalysed by transaldolase: tal (I5S86_09340), tal (I5S86_22330).
Step 3: Sedoheptulose 7-phosphate + D-Glyceraldehyde 3-phosphate <=> D-Ribose 5-phosphate + D-Xylulose 5-phosphate (R01641, EC 2.2.1.1). Catalysed by transketolase: tkt.
Step 4: D-Xylulose 5-phosphate <=> D-Ribulose 5-phosphate. D-Ribulose 5-phosphate <=> D-Xylulose 5-phosphate (R01529, EC 5.1.3.1). Catalysed by ribulose-phosphate 3-epimerase: rpe (I5S86_26720).
Step 5: D-Ribulose 5-phosphate <=> D-Ribose 5-phosphate. D-Ribose 5-phosphate <=> D-Ribulose 5-phosphate (R01056, EC 5.3.1.6). Catalysed by ribose 5-phosphate isomerase A: rpiA (I5S86_02465).

Shikimate pathway, phosphoenolpyruvate + erythrose-4P => chorismate (module M00022, complete in this genome)
Step 1: Phosphoenolpyruvate + D-Erythrose 4-phosphate => 2-Dehydro-3-deoxy-D-arabino-heptonate 7-phosphate. Reaction R01826.
Step 2: 2-Dehydro-3-deoxy-D-arabino-heptonate 7-phosphate => 3-Dehydroquinate. 2-Dehydro-3-deoxy-D-arabino-heptonate 7-phosphate <=> 3-Dehydroquinate + Orthophosphate (R03083, EC 4.2.3.4). Catalysed by 3-dehydroquinate synthase: aroB (I5S86_02825).
Step 3: 3-Dehydroquinate => 3-Dehydroshikimate. 3-Dehydroquinate <=> 3-Dehydroshikimate + H2O (R03084, EC 4.2.1.10). Catalysed by 3-dehydroquinate dehydratase II: aroQ (I5S86_10435), aroQ (I5S86_25730).
Step 4: 3-Dehydroshikimate => Shikimate. Reaction R02413.
Step 5: Shikimate => Shikimate 3-phosphate. ATP + Shikimate <=> ADP + Shikimate 3-phosphate (R02412, EC 2.7.1.71). Catalysed by shikimate kinase: aroK (I5S86_02820).
Step 6: Shikimate 3-phosphate => 5-O-(1-Carboxyvinyl)-3-phosphoshikimate. Reaction R03460.
Step 7: 5-O-(1-Carboxyvinyl)-3-phosphoshikimate => Chorismate. 5-O-(1-Carboxyvinyl)-3-phosphoshikimate <=> Chorismate + Orthophosphate (R01714, EC 4.2.3.5). Catalysed by chorismate synthase: aroC (I5S86_08000).

Serine biosynthesis, glycerate-3P => serine (module M00020, complete in this genome)
Step 1: 3-Phospho-D-glycerate <=> 3-Phosphonooxypyruvate. 3-Phospho-D-glycerate + NAD+ <=> 3-Phosphonooxypyruvate + NADH + H+ (R01513, EC 1.1.1.95). Catalysed by D-3-phosphoglycerate dehydrogenase / 2-oxoglutarate reductase: serA (I5S86_02440).
Step 2: 3-Phosphonooxypyruvate <=> O-Phospho-L-serine. O-Phospho-L-serine + 2-Oxoglutarate <=> 3-Phosphonooxypyruvate + L-Glutamate (R04173, EC 2.6.1.52). Catalysed by phosphoserine aminotransferase: serC (I5S86_07700).
Step 3: O-Phospho-L-serine => L-Serine. O-Phospho-L-serine + H2O <=> L-Serine + Orthophosphate (R00582, EC 3.1.3.3). Catalysed by phosphoserine phosphatase: serB (I5S86_26210).

Phenylalanine biosynthesis, chorismate => phenylpyruvate => phenylalanine (module M00024, complete in this genome)
Step 1: Chorismate <=> Prephenate (R01715, EC 5.4.99.5). Catalysed by chorismate mutase / prephenate dehydratase: pheA (I5S86_07705).
Step 2: Prephenate => Phenylpyruvate. Prephenate <=> Phenylpyruvate + H2O + CO2 (R01373, EC 4.2.1.51). Catalysed by chorismate mutase / prephenate dehydratase: pheA.
Step 3: Phenylpyruvate => L-Phenylalanine. L-Phenylalanine + 2-Oxoglutarate <=> Phenylpyruvate + L-Glutamate (R00694, EC 2.6.1.57). Catalysed by aromatic-amino-acid transaminase: I5S86_08545.

Citrate cycle, first carbon oxidation, oxaloacetate => 2-oxoglutarate (module M00010, complete in this genome)
Step 1: Oxaloacetate + Acetyl-CoA => Citrate. Citrate + CoA <=> Acetyl-CoA + H2O + Oxaloacetate (R00351, EC 2.3.3.1, 2.3.3.5). Catalysed by citrate synthase: gltA (I5S86_20420); 2-methylcitrate synthase: prpC (I5S86_09780).
Step 2: Citrate => Isocitrate. Citrate <=> cis-Aconitate + H2O (R01325, EC 4.2.1.3). Catalysed by aconitate hydratase: acnA (I5S86_09065); aconitate hydratase 2 / 2-methylisocitrate dehydratase: acnB (I5S86_09800). Then: Isocitrate <=> cis-Aconitate + H2O (R01900, EC 4.2.1.3). Catalysed by aconitate hydratase: acnA; aconitate hydratase 2 / 2-methylisocitrate dehydratase: acnB. Alternatively: Citrate <=> Isocitrate (R01324, EC 4.2.1.3). Catalysed by aconitate hydratase: acnA; aconitate hydratase 2 / 2-methylisocitrate dehydratase: acnB.
Step 3: Isocitrate => 2-Oxoglutarate. Isocitrate + NADP+ <=> Oxalosuccinate + NADPH + H+ (R01899, EC 1.1.1.42). Catalysed by isocitrate dehydrogenase: icd (I5S86_19875), I5S86_19880. Then: Oxalosuccinate <=> 2-Oxoglutarate + CO2 (R00268, EC 1.1.1.42). Catalysed by isocitrate dehydrogenase: icd, I5S86_19880. Alternatively: Isocitrate + NADP+ <=> 2-Oxoglutarate + CO2 + NADPH + H+ (R00267, EC 1.1.1.42). Catalysed by isocitrate dehydrogenase: icd, I5S86_19880.

Arginine biosynthesis, ornithine => arginine (module M00844, complete in this genome)
Step 1: Carbamoyl phosphate + L-Ornithine => L-Citrulline. Carbamoyl phosphate + L-Ornithine <=> Orthophosphate + L-Citrulline (R01398, EC 2.1.3.3). Catalysed by ornithine carbamoyltransferase: argF (I5S86_06585), I5S86_23825.
Step 2: L-Citrulline + L-Aspartate => N-(L-Arginino)succinate. ATP + L-Citrulline + L-Aspartate <=> AMP + Diphosphate + N-(L-Arginino)succinate (R01954, EC 6.3.4.5). Catalysed by argininosuccinate synthase: I5S86_06630.
Step 3: N-(L-Arginino)succinate => L-Arginine + Fumarate. N-(L-Arginino)succinate <=> Fumarate + L-Arginine (R01086, EC 4.3.2.1). Catalysed by argininosuccinate lyase: argH (I5S86_02160).

Cysteine biosynthesis, serine => cysteine (module M00021, complete in this genome)
Step 1: L-Serine => O-Acetyl-L-serine. L-Serine + Acetyl-CoA <=> O-Acetyl-L-serine + CoA (R00586, EC 2.3.1.30). Catalysed by serine O-acetyltransferase: I5S86_16085.
Step 2: O-Acetyl-L-serine + Hydrogen sulfide => L-Cysteine. O-Acetyl-L-serine + Hydrogen sulfide <=> L-Cysteine + Acetate (R00897, EC 2.5.1.47). Catalysed by cysteine synthase: cysK (I5S86_22105).

Methionine biosynthesis, aspartate => homoserine => methionine (module M00017, partly present)
Step 1: L-Aspartate => 4-Phospho-L-aspartate. Reaction R00480.
Step 2: 4-Phospho-L-aspartate => L-Aspartate 4-semialdehyde. Reaction R02291 (asd), as in step 2 of module M00016.
Step 3: L-Aspartate 4-semialdehyde => L-Homoserine. L-Homoserine + NAD+ <=> L-Aspartate 4-semialdehyde + NADH + H+ (R01773, EC 1.1.1.3). Catalysed by homoserine dehydrogenase: I5S86_23410. Alternatively: L-Homoserine + NADP+ <=> L-Aspartate 4-semialdehyde + NADPH + H+ (R01775, EC 1.1.1.3). Catalysed by homoserine dehydrogenase: I5S86_23410.
Step 4: L-Homoserine => O-Succinyl-L-homoserine. Reaction R01777.
Step 5: O-Succinyl-L-homoserine => L-Cystathionine. Reaction R03260.
Step 6: From the product of step 3: L-Homoserine => O-Phospho-L-homoserine. ATP + L-Homoserine <=> ADP + O-Phospho-L-homoserine (R01771, EC 2.7.1.39). Catalysed by homoserine kinase type II: I5S86_00285.
Step 7: O-Phospho-L-homoserine => L-Cystathionine. Reaction R13363.
Step 8: L-Cystathionine => L-Homocysteine. Reaction R01286.
Step 9: L-Homocysteine => L-Methionine. 5-Methyltetrahydrofolate + L-Homocysteine <=> Tetrahydrofolate + L-Methionine (R00946, EC 2.1.1.13). Catalysed by 5-methyltetrahydrofolate--homocysteine methyltransferase: metH (I5S86_10310). Alternatively: 5-Methyltetrahydropteroyltri-L-glutamate + L-Homocysteine <=> Tetrahydropteroyltri-L-glutamate + L-Methionine (R04405, EC 2.1.1.14). Catalysed by 5-methyltetrahydropteroyltriglutamate--homocysteine methyltransferase: metE (I5S86_04930).

Isoleucine biosynthesis, pyruvate => 2-oxobutanoate (module M00535, partly present)
Step 1: Pyruvate => (R)-2-Methylmalate. Reaction R07399.
Step 2: (R)-2-Methylmalate => 2-Methylmaleate. (R)-2-Methylmalate <=> 2-Methylmaleate + H2O (R03896, EC 4.2.1.35). Catalysed by 3-isopropylmalate/(R)-2-methylmalate dehydratase large subunit: leuC (I5S86_00570), leuC (I5S86_08625); 3-isopropylmalate/(R)-2-methylmalate dehydratase small subunit: leuD (I5S86_00565), leuD (I5S86_08630).
Step 3: 2-Methylmaleate => D-erythro-3-Methylmalate. 2-Methylmaleate + H2O <=> D-erythro-3-Methylmalate (R03898, EC 4.2.1.35). Catalysed by 3-isopropylmalate/(R)-2-methylmalate dehydratase large subunit: leuC; 3-isopropylmalate/(R)-2-methylmalate dehydratase small subunit: leuD.
Step 4: D-erythro-3-Methylmalate => 2-Oxobutanoate. 2-Oxobutanoate + CO2 + NADH + H+ <=> D-erythro-3-Methylmalate + NAD+ (R00994, EC 1.1.1.85). Catalysed by 3-isopropylmalate dehydrogenase: leuB (I5S86_08640).

Further reactions
- N-Acetyl-L-citrulline => L-Citrulline. N-Acetyl-L-citrulline + H2O <=> Acetate + L-Citrulline (R09107, EC 3.5.1.16). Catalysed by acetylornithine deacetylase: argE.
- L-Threonine => 2-Oxobutanoate. L-Threonine <=> 2-Oxobutanoate + Ammonia (R00996, EC 4.3.1.19). Catalysed by threonine dehydratase: ilvA (I5S86_02470), I5S86_22020, eutB (I5S86_22760).
- S-Adenosyl-L-homocysteine => S-Ribosyl-L-homocysteine. S-Adenosyl-L-homocysteine + H2O <=> S-Ribosyl-L-homocysteine + Adenine (R00194, EC 3.2.2.9). Catalysed by adenosylhomocysteine nucleosidase: I5S86_14775.
- L-Cystathionine => L-Cysteine. L-Cystathionine + H2O <=> L-Cysteine + Ammonia + 2-Oxobutanoate (R01001, EC 4.4.1.1). Catalysed by cystathionine gamma-lyase: I5S86_22230.
- D-Fructose 1,6-bisphosphate <=> D-Glyceraldehyde 3-phosphate. D-Fructose 1,6-bisphosphate <=> Glycerone phosphate + D-Glyceraldehyde 3-phosphate (R01068, EC 4.1.2.13). Catalysed by fructose-bisphosphate aldolase, class II: fba (I5S86_03420).
- 3-(4-Hydroxyphenyl)pyruvate => L-Tyrosine. L-Tyrosine + 2-Oxoglutarate <=> 3-(4-Hydroxyphenyl)pyruvate + L-Glutamate (R00734, EC 2.6.1.57). Catalysed by aromatic-amino-acid transaminase: I5S86_08545.
- Prephenate => L-Arogenate. Oxaloacetate + L-Arogenate <=> L-Aspartate + Prephenate (R01731, EC 2.6.1.57). Catalysed by aromatic-amino-acid transaminase: I5S86_08545.
- L-Arogenate => L-Phenylalanine. L-Arogenate <=> L-Phenylalanine + H2O + CO2 (R00691, EC 4.2.1.51). Catalysed by chorismate mutase / prephenate dehydratase: pheA.
- Pyruvate => Oxaloacetate. ATP + Pyruvate + HCO3- <=> ADP + Orthophosphate + Oxaloacetate (R00344, EC 6.4.1.1). Catalysed by pyruvate carboxylase subunit A: I5S86_00375; pyruvate carboxylase subunit B: oadA (I5S86_00370).
- 3-Methyl-2-oxobutanoic acid => alpha-Isopropylmalate. alpha-Isopropylmalate + CoA <=> Acetyl-CoA + 3-Methyl-2-oxobutanoic acid + H2O (R01213, EC 2.3.3.13). Catalysed by 2-isopropylmalate synthase: leuA (I5S86_23660).
- alpha-Isopropylmalate => (2R,3S)-3-Isopropylmalate. (2R,3S)-3-Isopropylmalate <=> alpha-Isopropylmalate (R10170, EC 4.2.1.33). Catalysed by 3-isopropylmalate/(R)-2-methylmalate dehydratase large subunit: leuC; 3-isopropylmalate/(R)-2-methylmalate dehydratase small subunit: leuD.
- (2R,3S)-3-Isopropylmalate => 4-Methyl-2-oxopentanoate. (2R,3S)-3-Isopropylmalate + NAD+ <=> 4-Methyl-2-oxopentanoate + CO2 + NADH + H+ (R10052, EC 1.1.1.85). Catalysed by 3-isopropylmalate dehydrogenase: leuB.
- L-Glutamate => L-Glutamine. ATP + L-Glutamate + Ammonia <=> ADP + Orthophosphate + L-Glutamine (R00253, EC 6.3.1.2). Catalysed by glutamine synthetase: I5S86_01585, I5S86_02300, I5S86_02305, glnA (I5S86_02980), I5S86_10130, glnT (I5S86_14540), I5S86_16025, I5S86_17325, I5S86_21420, I5S86_21960.
- L-Glutamine => L-Glutamate. 2 L-Glutamate + NADP+ <=> L-Glutamine + 2-Oxoglutarate + NADPH + H+ (R00114, EC 1.4.1.13). Catalysed by glutamate synthase (NADPH) large chain: gltB (I5S86_02835).
- Glycine <=> L-Serine. 5,10-Methylenetetrahydrofolate + Glycine + H2O <=> Tetrahydrofolate + L-Serine (R00945, EC 2.1.2.1). Catalysed by glycine hydroxymethyltransferase: I5S86_25245.
- L-Serine => Pyruvate. L-Serine <=> Pyruvate + Ammonia (R00220, EC 4.3.1.17, 4.3.1.19). Catalysed by L-serine dehydratase: I5S86_27385; threonine dehydratase: ilvA, I5S86_22020, eutB.
- 2-Oxoglutarate <=> L-Glutamate. L-Alanine + 2-Oxoglutarate <=> Pyruvate + L-Glutamate (R00258, EC 2.6.1.2). Catalysed by alanine-synthesizing transaminase: I5S86_08230.
- O-Phospho-L-serine => L-Cysteine. O-Phospho-L-serine + Hydrogen sulfide <=> L-Cysteine + Orthophosphate (R07274, EC 2.5.1.47). Catalysed by cysteine synthase: cysK.
- O-Acetyl-L-serine => S-Sulfo-L-cysteine. O-Acetyl-L-serine + Thiosulfate <=> S-Sulfo-L-cysteine + Acetate (R03132, EC 2.5.1.144). Catalysed by S-sulfo-L-cysteine synthase (O-acetyl-L-serine-dependent): cysM (I5S86_07145).
- L-Histidinol => L-Histidine. L-Histidinol + 2 NAD+ + H2O <=> L-Histidine + 2 NADH + 2 H+ (R01158, EC 1.1.1.23). Catalysed by histidinol dehydrogenase: hisD.

Modules complete in this genome
- Valine/isoleucine biosynthesis, pyruvate => valine / 2-oxobutanoate => isoleucine (M00019)
- Serine biosynthesis, glycerate-3P => serine (M00020)
- Cysteine biosynthesis, serine => cysteine (M00021)
- Shikimate pathway, phosphoenolpyruvate + erythrose-4P => chorismate (M00022)
- Tryptophan biosynthesis, chorismate => tryptophan (M00023)
- Phenylalanine biosynthesis, chorismate => phenylpyruvate => phenylalanine (M00024)
- Histidine biosynthesis, PRPP => histidine (M00026)
- Ornithine biosynthesis, glutamate => ornithine (M00028)
- Citrate cycle, first carbon oxidation, oxaloacetate => 2-oxoglutarate (M00010)
- Glycolysis, core module involving three-carbon compounds (M00002)
- Pentose phosphate pathway, non-oxidative phase, fructose-6P => ribose-5P (M00007)
- Lysine biosynthesis, succinyl-DAP pathway, aspartate => lysine (M00016)
- Isoleucine biosynthesis, threonine => 2-oxobutanoate => isoleucine (M00570)
- Leucine biosynthesis, 2-oxoisovalerate => 2-oxoisocaproate (M00432)
- Arginine biosynthesis, ornithine => arginine (M00844)
